# Two-component system - Providencia stuartii BE2467
KEGG pathway psta02020
Organism: Providencia stuartii BE2467 (Prokaryotes > Bacteria > Enterobacteria > Providencia)
Derived from the reference map by orthology, which does not show that the pathway is active here.
Only part of this genome's gene assignments is listed here.
Class: Environmental Information Processing > Signal transduction

Interactions and regulation (reference wiring, genes placed by orthology):
  Key: -> activation, -| inhibition, => induced expression, =| repressed expression, --- binding, -+- dissociation, ..> indirect effect, -/- lost interaction, ... state change.
  Orthophosphate is linked to phoR (relation type not given)
  Nitrate/Nitrite is linked to BGK56_10730 [narX] (relation type not given)
  Magnesium cation is linked to BGK56_04820 [phoQ] (relation type not given)
  Polymyxin B is linked to BGK56_04820 [phoQ] (relation type not given)
  Potassium cation is linked to BGK56_12225 [envZ] (relation type not given)
  D-Glucose is linked to BGK56_05580 [rcsC] (relation type not given)
  BGK56_05580 [rcsC] -> BGK56_05570 [rcsD] (phosphorylation)
  L-Noradrenaline/L-Adrenaline -> BGK56_14965 [qseC]
  Potassium cation -> BGK56_18490 [kdpD]
  Ubiquinone/Menaquinone/2-Demethylmenaquinone -| BGK56_16520 [arcB]
  Nitrogen is linked to BGK56_12145 [glnL] (relation type not given)
  L-Noradrenaline/L-Adrenaline is linked to BGK56_14965 [qseC] (relation type not given)
  BGK56_14965 [qseC] -> BGK56_06425 [glrK] (indirect effect)
  BGK56_00385 [tsr]/BGK56_08610 [tar] -> BGK56_00400 [cheB] (phosphorylation)
  BGK56_00400 [cheB] -| BGK56_00385 [tsr]/BGK56_08610 [tar] (demethylation)
  BGK56_00395 [cheR] -> BGK56_00385 [tsr]/BGK56_08610 [tar] (methylation)
  Citrate is linked to dpiB (relation type not given)
  dpiB -> dpiA (phosphorylation)
  dpiA => BGK56_00790 [citC]; BGK56_00780 [citE]/BGK56_13350 [citE]; BGK56_00775 [citF]; BGK56_00770 [citX]; BGK56_00765 [citG]
  Tetrathionate is linked to BGK56_00075 [ttrS] (relation type not given)
  Pyruvate -> BGK56_15175 [btsS]

Genes:
  BGK56_18980: NAD-dependent malic enzyme [K00027; EC 1.1.1.38]
  BGK56_16035: fumarate reductase [K00245; EC 1.3.5.1]
  BGK56_16030: fumarate reductase subunit C [K00246]
  BGK56_16025: fumarate reductase [K00247]
  BGK56_10720: nitrate reductase subunit alpha [K00370; EC 1.7.5.1, 1.7.99.-]
  BGK56_10715: nitrate reductase subunit beta [K00371; EC 1.7.5.1, 1.7.99.-]
  BGK56_10705: respiratory nitrate reductase subunit gamma [K00374; EC 1.7.5.1, 1.7.99.-]
  BGK56_18590: cyd operon protein YbgT [K00424; EC 7.1.1.7]
  BGK56_01940: cytochrome D ubiquinol oxidase subunit I [K00425; EC 7.1.1.7]
  BGK56_18580: cytochrome d terminal oxidase subunit 1 [K00425; EC 7.1.1.7]
  BGK56_01935: cytochrome d ubiquinol oxidase subunit II [K00426; EC 7.1.1.7]
  BGK56_18585: cytochrome d ubiquinol oxidase subunit II [K00426; EC 7.1.1.7]
  BGK56_00395: chemotaxis protein-glutamate O-methyltransferase [K00575; EC 2.1.1.80]
  BGK56_17810: [protein-PII] uridylyltransferase [K00990; EC 2.7.7.59]
  BGK56_10590: alkaline phosphatase [K01077; EC 3.1.3.1]
  BGK56_05385: cellobiohydrolase [K01179; EC 3.2.1.4]
  BGK56_08930: glutaminase [K01425; EC 3.5.1.2]
  BGK56_12160: class C beta-lactamase [K01467; EC 3.5.2.6]
  BGK56_18510: potassium-transporting ATPase subunit F [K01545]
  BGK56_18500: potassium-transporting ATPase subunit B [K01547; EC 7.2.2.6]
  BGK56_00775: citrate lyase subunit alpha [K01643; EC 2.8.3.10]
  BGK56_00780: citrate (pro-3S)-lyase subunit beta [K01644; EC 4.1.3.34]
  BGK56_13350: citrate lyase subunit beta [K01644; EC 4.1.3.34]
  BGK56_14580: UDP-N-acetylglucosamine 2-epimerase [K01791; EC 5.1.3.14]
  BGK56_00790: [citrate (pro-3S)-lyase] ligase [K01910; EC 6.2.1.22]
  BGK56_12140: type I glutamate--ammonia ligase [K01915; EC 6.3.1.2]
  dnaA (BGK56_13465): chromosomal replication initiator protein [K02313]
  BGK56_00655: flagellin [K02406]
  wecC (BGK56_14585): UDP-N-acetyl-D-mannosamine dehydrogenase [K02472; EC 1.1.1.336]
  BGK56_00400: chemotaxis response regulator protein-glutamate methylesterase [K03412; EC 3.1.1.61, 3.5.1.44]
  BGK56_00385: methyl-accepting chemotaxis protein II [K05874]
  BGK56_08610: chemotaxis protein [K05875]
  BGK56_00770: holo-ACP synthase CitX [K05964; EC 2.7.7.61]
  BGK56_00765: triphosphoribosyl-dephospho-CoA synthase CitG [K05966; EC 2.4.2.52]
  BGK56_21295: hydrogenase 2 large subunit [K06281; EC 1.12.99.6]
  phoR (BGK56_10040): two-component system sensor histidine kinase PhoR [K07636; EC 2.7.13.3]
  BGK56_04820: sensor protein PhoQ [K07637; EC 2.7.13.3]
  BGK56_12225: two-component system sensor histidine kinase EnvZ [K07638; EC 2.7.13.3]
  BGK56_13895: two-component system sensor histidine kinase CpxA [K07640; EC 2.7.13.3]
  BGK56_04210: two-component system sensor histidine kinase BaeA [K07642; EC 2.7.13.3]
  BGK56_14965: two-component system sensor histidine kinase QseC [K07645; EC 2.7.13.3]
  BGK56_18490: two-component system sensor histidine kinase KdbD [K07646; EC 2.7.13.3]
  BGK56_16520: aerobic respiration two-component sensor histidine kinase ArcB [K07648; EC 2.7.13.3]
  BGK56_05890: histidine kinase [K07649; EC 2.7.13.3]
  BGK56_10730: two-component system sensor histidine kinase NarX [K07673; EC 2.7.13.3]
  BGK56_05570: histidine kinase [K07676; EC 2.7.13.3]
  BGK56_05580: two-component system sensor histidine kinase/response regulator [K07677; EC 2.7.13.3]
  dpiB (BGK56_00795): histidine kinase [K07700; EC 2.7.13.3]
  dpiA (BGK56_00800): two-component system, CitB family, response regulator CitB [K07702]
  BGK56_12145: two-component system sensor histidine kinase NtrB [K07708; EC 2.7.13.3]
  BGK56_06425: two-component sensor histidine kinase [K07711; EC 2.7.13.3]
  BGK56_01420: UDP-4-amino-4-deoxy-L-arabinose--oxoglutarate aminotransferase [K07806; EC 2.6.1.87]
  BGK56_19885: sulfate ABC transporter substrate-binding protein [K08348; EC 1.17.5.3]
  BGK56_19890: formate dehydrogenase-N subunit alpha [K08348; EC 1.17.5.3]
  BGK56_19895: formate dehydrogenase subunit beta [K08349]
  BGK56_00085: tetrathionate reductase subunit C [K08359]
  BGK56_18655: acid phosphatase [K09474; EC 3.1.3.2]
  artP (BGK56_18195): arginine transporter ATP-binding subunit [K10004; EC 7.4.2.1]
  BGK56_00075: histidine kinase [K13040; EC 2.7.13.3]
  BGK56_13830: tyrosine protein kinase [K16692; EC 2.7.10.3]
  BGK56_13835: protein tyrosine phosphatase [K25307; EC 3.1.3.48]
  BGK56_15175: histidine kinase [K27882; EC 2.7.13.3]
